Path2Models BMID000000142477: Terpenoid backbone biosynthesis
Organism: Sulfolobus islandicus (strain REY15A)
12 reactions and 14 genes.
The model assigns no subsystems; reactions are grouped by the KEGG pathway of their KEGG reaction, so a group may be only a fragment of its pathway. Arrows are two-way because the pipeline did not curate directions.

reaction | equation | compartment | EC | gene rule | PMID
acetyl-CoA:acetoacetyl-CoA C-acetyltransferase (thioester-hydrolysing, carboxymethyl-forming) | H(+) + CoA + (3S)-3-hydroxy-3-methylglutaryl-CoA(5-) <-> acetoacetyl-CoA(4-) + H2O + acetyl-CoA(4-) | intracellular | 2.3.3.10, 4.1.3.5 | SIRE_RS07430 [SiRe_1462] | -
Acetyl-CoA:acetyl-CoA C-acetyltransferase | CoA + acetoacetyl-CoA(4-) <-> 2 acetyl-CoA(4-) | intracellular | 2.3.1.16, 2.3.1.9 | SIRE_RS00875 [SiRe_0173] or SIRE_RS01475 [SiRe_0292] or SIRE_RS03625 [SiRe_0713] or SIRE_RS03630 [SiRe_0714] or SIRE_RS11810 [SiRe_2328] or SIRE_RS13030 [SiRe_2580] | -
(R)-Mevalonate:NADP+ oxidoreductase (CoA acylating) | 2 H(+) + (3S)-3-hydroxy-3-methylglutaryl-CoA(5-) + 2 NADPH <-> CoA + (R)-mevalonate + 2 NADP(+) | intracellular | 1.1.1.34 | hmgA [SiRe_1459] | -
ATP:(R)-mevalonate 5-phosphotransferase | H(+) + (R)-5-phosphonatomevalonate(3-) + ADP <-> ATP + (R)-mevalonate | intracellular | 2.7.1.36 | mvk [SiRe_1618] | -
(R)-Mevalonate:NAD+ oxidoreductase (CoA-acetylating) | 2 H(+) + 2 NADH(2-) + (3S)-3-hydroxy-3-methylglutaryl-CoA(5-) <-> CoA + (R)-mevalonate + 2 NAD(+) | intracellular | 1.1.1.88 | hmgA [SiRe_1459] | -
Isopentenyl-diphosphate delta3-delta2-isomerase | Dimethylallyl diphosphate <-> Isopentenyl diphosphate | intracellular | 5.3.3.2 | fni [SiRe_1930] | -
ATP:(R)-5-diphosphomevalonate carboxy-lyase (adding ATP; isopentenyl-diphosphate-forming) | H(+) + CO(2) + ADP + Isopentenyl diphosphate + phosphate <-> ATP + (R)-Mevalonate-5-diphosphate | intracellular | 4.1.1.33 | mvaD [SiRe_2252] | -
ATP:(R)-5-phosphomevalonate phosphotransferase | (R)-Mevalonate-5-diphosphate + ADP <-> H(+) + ATP + (R)-5-phosphonatomevalonate(3-) | intracellular | 2.7.4.2 | SIRE_RS11430 [SiRe_2253] | -
GPPSYN-RXN | Dimethylallyl diphosphate + Isopentenyl diphosphate <-> Geranyl diphosphate + diphosphate(3-) | intracellular | 2.5.1.1, 2.5.1.10, 2.5.1.29 | gds [SiRe_1931] | -
Geranyl-diphosphate:isopentenyl-diphosphate geranyltrans-transferase | Geranyl diphosphate + Isopentenyl diphosphate <-> diphosphate(3-) + Farnesyl diphosphate | intracellular | 2.5.1.1, 2.5.1.10, 2.5.1.29 | gds [SiRe_1931] | -
trans,trans-Farnesyl-diphosphate:isopentenyl-diphosphate farnesyltranstransferase | Farnesyl diphosphate + Isopentenyl diphosphate <-> diphosphate(3-) + Geranylgeranyl diphosphate | intracellular | 2.5.1.29 | gds [SiRe_1931] | -
geranylgeranyl-diphosphate:isopentenyl-diphosphate cistransferase (adding 7 isopentenyl units) | H(+) + Geranylgeranyl diphosphate + 7 Isopentenyl diphosphate <-> 7 diphosphate(3-) + tritrans,heptacis-undecaprenyl diphosphate | intracellular | 2.5.1.89 | uppS [SiRe_1848] | -

Genes: SIRE_RS00875, SIRE_RS01475, SIRE_RS03625, SIRE_RS03630, SIRE_RS11810, SIRE_RS13030, SIRE_RS07430, mvk, hmgA, fni, mvaD, SIRE_RS11430, gds, uppS